One carbon pool by folate in Saccharomyces cerevisiae S288C
Subsystem of Model Exported from COBRA Toolbox (hongzhonglu/yeast_GEM_multi_omics_analysis), a genome-scale metabolic model of Saccharomyces cerevisiae S288C. It holds 9 reactions and 9 genes.

reaction | equation | compartment | EC | gene rule | PMID
r_0080: 5,10-methylenetetrahydrofolate reductase (NADPH) | 5,10-methylenetetrahydrofolate + H+ + NADPH => 5-methyltetrahydrofolate + NADP(+) | cytoplasm | - | MET13 or MET12 | -
r_0732: methylenetetrahydrofolate dehydrogenase (NADP) | 5,10-methylenetetrahydrofolate + NADP(+) <=> 5,10-methenyl-THF + NADPH | cytoplasm | - | ADE3 | -
r_0725: methenyltetrahydrofolate cyclohydrolase | 5,10-methenyl-THF + H2O <=> 10-formyl-THF + H+ | cytoplasm | - | ADE3 | -
r_0446: formate-tetrahydrofolate ligase | ATP + formate + THF <=> 10-formyl-THF + ADP + phosphate | cytoplasm | - | ADE3 | -
r_0084: 5-formethyltetrahydrofolate cyclo-ligase | 5-formyltetrahydrofolic acid + ATP => 5,10-methenyl-THF + ADP + phosphate | cytoplasm | - | FAU1 | -
r_0731: methylenetetrahydrofolate dehydrogenase (NAD) | 5,10-methylenetetrahydrofolate + NAD => 5,10-methenyl-THF + NADH | cytoplasm | - | MTD1 | -
r_1624: 5-formyltetrahydrofolate:10-formyltetrahydrofolate isomerase | 5-formyltetrahydrofolic acid + ATP + H2O => 10-formyl-THF + ADP + H+ + phosphate | cytoplasm | - | FAU1 | -
r_1030: tetrahydrofolate aminomethyltransferase | 5,10-methenyl-THF + H2O => 5-formyltetrahydrofolic acid + H+ | cytoplasm | - | GCV3 and GCV1 and LPD1 and GCV2 | -
r_1623: 5-formethyltetrahydrofolate cyclo-ligase | 5-formyltetrahydrofolic acid + ATP => 5,10-methenyl-THF + ADP + phosphate | cytoplasm | - | FAU1 | -